One subsystem of AGORA2 Escherichia coli 5 0588, a genome-scale metabolic model of Escherichia coli 5 0588, version 2.01: 586 reactions and 114 genes.

1. Demand for ATP, Cytosolic
   ATP + H2O => ADP + H+ + phosphate  (cytosol)
   MetaNetX MNXR892

2. DNA replication
   => DNA replication  (cytosol)
   Genes: (WP_001342100.1 or EC50588_RS20050) and EC50588_RS07700 and unknown genes and (WP_001281242.1 or EC50588_RS15520) and (EC50588_RS08265 or WP_000072067.1) and unknown gene and EC50588_RS07085 and (EC50588_RS22430 or EC50588_RS06430 or WP_000290784.1 or EC50588_RS0222770 or WP_000126668.1) and (WP_000016231.1 or WP_000918827.1 or EC50588_RS11210) and EC50588_RS21805 and unknown gene and EC50588_RS11040 and EC50588_RS14455 and EC50588_RS03785 and unknown gene and EC50588_RS0224815 and EC50588_RS01760 and (EC50588_RS08250 or WP_000059111.1) and EC50588_RS08255 and unknown genes and EC50588_RS11005

3. Protein biosynthesis
   => Protein biosynthesis  (cytosol)
   Genes: EC50588_RS08980 and unknown gene and (EC50588_RS0224770 or EC50588_RS07080) and EC50588_RS16275 and EC50588_RS14520 and unknown gene and EC50588_RS10550 and EC50588_RS05230 and EC50588_RS18480 and EC50588_RS01750 and EC50588_RS09890 and EC50588_RS10095 and EC50588_RS10180 and EC50588_RS18090 and EC50588_RS06825 and EC50588_RS10750 and EC50588_RS06815 and unknown gene and EC50588_RS10255 and EC50588_RS10210 and EC50588_RS18095 and EC50588_RS18100 and EC50588_RS10190 and EC50588_RS02215 and EC50588_RS10205 and EC50588_RS11205 and EC50588_RS08245 and EC50588_RS03765 and EC50588_RS10130 and EC50588_RS10145 and EC50588_RS10745 and EC50588_RS08985 and EC50588_RS10555 and EC50588_RS10200 and EC50588_RS10160 and EC50588_RS18085 and EC50588_RS10155 and EC50588_RS10195 and EC50588_RS05530 and EC50588_RS13985 and EC50588_RS10150 and EC50588_RS10220 and EC50588_RS10170 and EC50588_RS03860 and EC50588_RS08595 and unknown gene and EC50588_RS13550 and EC50588_RS10225 and (EC50588_RS03305 or EC50588_RS10240) and EC50588_RS10165 and EC50588_RS10175 and EC50588_RS0224140 and EC50588_RS10185 and (EC50588_RS10300 or WP_000004451.1) and EC50588_RS10250 and EC50588_RS10140 and EC50588_RS04540 and EC50588_RS21755 and EC50588_RS20865 and EC50588_RS10265 and EC50588_RS13535 and EC50588_RS10135 and EC50588_RS21050 and (EC50588_RS06100 or EC50588_RS12290) and EC50588_RS06820 and EC50588_RS10215 and EC50588_RS17330 and EC50588_RS10230 and EC50588_RS10245 and EC50588_RS0224670 and EC50588_RS13280 and EC50588_RS05535 and unknown gene and EC50588_RS05540 and unknown gene and EC50588_RS10100 and EC50588_RS08590

4. RNA transcription
   => RNA transcription  (cytosol)
   Genes: unknown gene and EC50588_RS06805 and EC50588_RS13735 and (WP_000239730.1 or EC50588_RS08240) and EC50588_RS10260 and EC50588_RS11160 and unknown gene and (EC50588_RS11215 or WP_000437371.1) and unknown gene and EC50588_RS13545 and EC50588_RS06810 and EC50588_RS15090 and (WP_001031057.1 or EC50588_RS10830)

Boundary reactions, cytosol, leaves the system: 4-Hydroxy-benzyl alcohol; 5-deoxyribose; 5-Methylthio-D-ribose; S-Adenosyl-4-methylthio-2-oxobutanoate; glycolaldehyde; Hydroquinone; Sodium; Biotin; 5-Deoxyadenosine; glycine betaine; KDO(2)-lipid IV(A) with laurate; [ThiS protein].

Boundary reactions, cytosol, both ways: 4,5-dihydroxy-2,3-pentanedione; Produced biomass; Peptidoglycan polymer (n-1 subunits); 5,6-Dimethylbenzimidazole; Sulfur; Thiocarboxy-[ThiS protein].

Boundary reactions, extracellular space, both ways: 1,5-Diaminopentane; 1-hydroxy S-ibuprofen; 1-hydroxy S-ibuprofen-glucuronide; 1-OH-midazolam-glucuronide; 1-OH-midazolam; 2-Dehydro-3-deoxy-D-gluconate; 2-Demethylmenaquinone 8; 2-hydroxy-atorvastatin-acid / ortho-hydroxy-atorvastatin acid; 2-hydroxy-atorvastatin-acyl-glucuronide; 2-hydroxy-atorvastatin-lactone / ortho-hydroxy-atorvastatin lactone; 2-hydroxy-atorvastatin-lactone-glucuronide; 2-hydroxy-S-ibuprofen; 2-hydroxy S-ibuprofen-glucuronide; 2-Hydroxyphenylacetate; 2-Oxobutanoate; 2-Hydroxycarbamazepine; 2-Hydroxy Carbamazepine Glucuronide; 2-Hydroxymetronidazole; 2-Hydroxymetronidazole Glucuronide; (3,4-dihydroxyphenyl)acetate; L-dopa; 3-hydroxy S-ibuprofen; 3-hydroxy S-ibuprofen-glucuronide; 3-Hydroxyphenylacetate; 3-methoxy-acetaminophen; 3-Hydroxycarbamazepine; 3-Hydroxy Carbamazepine Glucuronide; 3-Hydroxydesloratadine; 3-Hydroxydesloratadine Glucuronide; 3-Hydroxy N-Desethylamiodarone (3-Hydroxy_MDEA) (M8); 3-Hydroxy N-Desethylamiodarone Glucuronide (3-Hydroxy_MDEA_Glc) (M15); 3-Hydroxymorphinan; 3-Hydroxymorphinan O-Glucuronide; 4-Aminobutanoate; 4-Aminobenzoate; 4-Dehydroxytempol; 4-Dehydroxytempol 1-O-Glucuronide; 4-OH-midazolam-glucuronide; 4-Hydroxydiclofenac; 4-Hydroxydiclofenac Glucuronide; 4-Hydroxybenzyl Ketoprofen; 4-Hydroxybenzyl Ketoprofen Glucuronide; 4-Hydroxy Levamisole (M1); 4-Hydroxy Levamisole Glucuronide; 4-Hydroxymethamphetamine; 4-Hydroxymethamphetamine Glucuronide; 4-Hydroxypropanolol; 4-Hydroxypropranolol Glucuronide; 4-Hydroxytriazolam; 4-Hydroxy Triazolam Glucuronide; 4-Hydroxyvoriconazole; 4-Hydroxyvoriconazole Glucuronide; 4-OH-midazolam; 5-Aminosalicylic Acid (Mesalamine); 5-Fluorouracil; 5-Methyltetrahydrofolate; 5-Hydroxy-Sulfapyridine; 5-Hydroxy-Sulfapyridine-O-Glucuronide; 5-hydroxy-fluvastatin; 5-hydroxy-fluvastatin-glucuronide; 6-beta-OH-gliclazide; 6-beta-OH-gliclazide-glucuronide; 6-hydroxy-fluvastatin; 6-hydroxy-fluvastatin-glucuronide; 7-Aminoclonazepam; 7-beta-OH-gliclazide; 7-beta-OH-gliclazide-glucuronide; 7-Dehydrochenodeoxycholate; 3alpha,12alpha-Dihydroxy-7-oxo-5beta-cholanate; 7-hydroxy-Efavirenz; 7-hydroxy-Efavirenz Glucuronide; 8,14-Dihydroxyefavirenz; 8,14-Dihydroxyefavirenz Glucuronide; 8-hydroxy-Efavirenz; 8-hydroxy-Efavirenz Glucuronide; chenodeoxycholate; L-cysteate(1-); N-Hydroxylated Phenacetin; N-Hydroxylated Phenacetin Glucuronide; R-6-Hydroxywarfarin; R-6-Hydroxywarfarin Glucuronate; R-7-Hydroxywarfarin; R-7-Hydroxy Warfarin Glucuronate; R-8-Hydroxywarfarin; R-8-Hydroxywarfarin Glucuronate; S-4-Hydroxywarfarin; S-4-Hydroxywarfarin Glucuronate; S-6-Hydroxywarfarin; S-6-Hydroxywarfarin Glucuronate; Acetate; N-Acetyl-5-Aminosalicylic Acid; Acetyl 4-Aminobenzoylglycine; Acetyl 4-Aminobenzoylglycine Glucuronide; Acetaldehyde; N-acetyl-D-glucosamine; N-Acetylisoniazid; acetaminophen/ paracetamol; Acetaminophen Glucuronide; Acetaminophen glucuronide; Adenosine; Adenosylcobalamin; 2-Oxoglutarate; D-alanine; L-alanine; L-alanyl-L-aspartate; L-alanyl-L-glutamine; L-alanyl-L-glutamate; L-alanylglycine; L-alanyl-L-histidine; L-alanyl-L-leucine; L-alanyl-L-threonine; Allantoin; 4-Hydroxyalprazolam; 4-Hydroxyalprazolam Glucuronide; Alpha-Hydroxyalprazolam; Alpha-Hydroxyalprazolam Glucuronide; Desmethylalfentanil (AM14); Desmethylalfentanil Glucuronide (AM14 Glucuronide); AM1c (cyclosporine); AM1c-glucuronide (cyclosporine); N-(4-Hydroxyphenyl)Propanamide (AM5); N-(4-Hydroxyphenyl)Propanamide Glucuronide (AM5 Glucuronide); Desmethylnoralfentanil (AM6); Desmethylnoralfentanil Glucuronide (AM6 Glucuronide); Amiodarone; Carboxylamiodarone (M12); Carboxylamiodarone Glucuronide (M19); Amiodarone Glucuronide (M16); 4-Aminobenzoylglycine; 4-Aminobenzoylglycine Glucuronide; Oxidation Product Of M3 M6; Amantadine M6 Glucuronide; 7-Amino Nitrozepam; L-arabinose; Arbutin; L-arginine; L-asparagine; arsenite; arsenate; L-aspartate; atorvastatin-acid; atorvastatin-acyl-glucuronide / G2; atorvastatin-ether-glucuronide -G1; atorvastatin-lactone; atorvastatin-lactone-ether-glucuronide / G3; (R)-3-hydroxybutyrate; (Bis-(P-Hydroxyphenyl)-Pyridyl-2-Methane; Bis-(P-Hydroxy-Phenyl)-Pyridyl-2-Methane Glucuronide; BILR 355; BILR M10.

Boundary reactions, extracellular space, both ways: BILR M12; BILR M14; BILR M15; BILR M16; BILR M7; Bosentan; Bosentan Glucuronide; Biotin; butanesulfonate; benzoate; Benzoic Acid Glucuronide; Benzamide; calcium(2+); S-carboxy ibuprofen; S-carboxy ibuprofen glucuronide; Cob(I)alamin; Cob(II)alamin; Carbamazepine; Carbamazepine Glucuronide; Cadmium; CD6168; CD6168 Glucuronide; cellobiose; L-cysteinylglycine; Chloramphenicol; Chloramphenicol 3-Glucuronide; Choline; Cholate; Citrate; Chloride; Celecoxib; Carboxycelecoxib; Carboxycelecoxib Glucuronide; Celecoxib Glucuronide; Clopidogrel Carboxylic Acid; Clopidogrel Acyl-Beta-D-Glucuronide; Carbon dioxide; Co2+; L-Carnitine; cerivastatin-M1; cerivastatin-M23; cytosine; crotonobetaine; Cu2+; cerivastatin-M1-glucuronide; cerivastatin-M23-glucuronide; Cyanate; Cytidine; Clonazepam; Deaminated Amiodarone (M5); Deaminated Amiodarone Glucuronide (M14); 2-deoxyadenosine; Diclofenac; Diclofenac Acyl Glucuronide; deoxycholic acid; Deoxycytidine; Di-N-Desethylamiodarone (DDEA); Di-N-Desethylamiodarone Glucuronide Conjugate (DDEA_Glc); Desmethylastemizole; Desmethylastemozole Glucuronide; Gemcitabine; 2,2-Difluorodeoxyuridine; glycochenodeoxycholate; Deoxyguanosine; 5,6-Dihydro-5-fluorouracil; 2,3-dihydroxicinnamic acid; 3-(2,3-Dihydroxyphenyl)propanoate; Digoxin; Digoxin 16-Glucuronide; Deoxyinosine; Deleobuvir; Deleobuvir Glucuronide; Dimethylamine; Dimethyl sulfide; Dimethyl sulfoxide; 5-O-Desmethyl Donepezil; 6-O-Desmethyldonepezil; Donepezil Metabolite M11; Donepezil Metabolite M12; Donepezil Metabolite M13; Donepezil Metabolite M14; Donepezil Metabolite M9; Etravarine Dihydroxylated (M4, M5, M6); Etravarine Dihydroxylated Glucuronide; Dihydroxyvoriconazole; Dihydroxyvoriconazole Glucuronide; Dopamine; 2-deoxy-D-ribose; Deoxyuridine; Dextrorphan; Dextrorphan O-Glucuronide; Efavirenz; Efavirenz Glucuronide; Eltrombopag; Eltrombopag Glucuronide (M2); Eltrombopag M3 (Glucuronide Conjugate); Eltrombopag M4 (Glucuronide Conjugate); Estradiol c; 17beta-estradiol 3-glucosiduronic acid; Estriol c; 16-Glucuronide-estriol; Estrone cytosol; estrone 3-glucosiduronic acid; Ethanolamine; ethanesulfonate; Ethanol; Ezetimibe; Ezetimibe Glucuronide; formaldehyde; 5-Fluorocytosine; Fe2+; Fe3+; Ferrichrome; Folate; Formate; D-Fructose; D-Fructuronate; L-Fucose 1-phosphate; Fumarate; fluvastatin; fluvstatin-glucuronide; des-isopropyl-dihydro-fluvastatin-tetranor; des-isopropyl-dihydro-fluvastatin-tetranor-glucuronide; D-Glucose 6-phosphate; D-Galactose; D-Galactarate; D-Galactonate; galactitol; D-Galacturonate; D-Glucosamine; gamma-butyrobetaine; glycocholate; glucuronide-conjugate of 3-methoxy-acetaminophen; D-glucose; D-gluconate; D-glucarate(2-); D-glucuronate; L-glutamine; Galantamine; Galantamine Glucuronide; L-glutamate; Glycine; Glycyl-L-asparagine; Glycyl-L-aspartate; glycine betaine; Glycerol; Glycerol 3-phosphate; glycolate; Gly-Cys; Glycyl-L-glutamine.

Boundary reactions, extracellular space, both ways: Glycyl-L-glutamate; Glycylleucine; Glycyl-L-methionine; Glycylphenylalanine; Glycylproline; Glycyl-L-tyrosine; Gemfibrozil; Gemfibrozil 1-O-Beta-Glucuronide; Gemfibrozil M1 (4-Ring Hydroxylated Metabolite); Gemfibrozil M2 (Benzyl Alcohol Metabolite); Gemfibrozil M3 (Benzoic Acid Metabolite); M3 Glucuronide; M2 Glucuronide; M1 Glucuronide; Guanosine; glucuronide-thiomethyl-acetaminophen conjugate; proton; Hydrogen; Water; Hexadecanoate (n-C16:0); hexanesulfonate; Hg2+; L-histidine; Hesperetin; Hesperetin 3,7-Diglucuronide; Hesperetin 3-O-Glucuronide (Aglycone Of Hesperidin); Hesperetin 3-O-Sulfate; Hesperetin 3-O-Glucuronide 7-Sulfate; Hesperetin 7-O-Glucuronide (Aglycone Of Hesperidin); Hesperetin 7-O-Sulfate; Hesperetin 7-O-Glucuronide 3-Sulfate; Hypoxanthine; ibuprofen-S; ibuprofen acyl glucuronide; L-Idonate; L-isoleucine; Indomethacin; Indomethacin Glucuronide; indole-3-acetate; Indole; Inosine; Indinavir; Indanyl Glucuronide M1; Isethionic acid; Isoniazid; Isosorbide 5-Mononitrate; Isosorbide 5-Mononitrate 2-Beta-D-Glucuronide; potassium; Ketoprofen (2-(3-Benzoylphenyl)Propionic Acid); Ketoprofen Glucuronide; D-lactate; L-lactate; Lactulose; Lactose; L-leucine; Losartan-E3174/ losartan-M6; Losartan; Losartan-N1-glucuronide; Losartan-M4 (glucuronide derivative); Losartan-N2-glucuronide / Losartan-M7; L-lysine; L-malate; Maltose; Maltohexaose; maltotriose; D-Mannose; D-Mannose 6-phosphate; mannotriose (beta-1,4); Midazolam; Midazolam Glucuronide; Midazolam-Glucuronide; Melibiose; methanol; D-Methionine; L-methionine; L-methionyl-L-alanine; L-methionine-R-sulfoxide; L-Methionine Sulfoxide; magnesium; Misonidazole; Misonidazole Glucuronide; Mn2+; D-Mannitol; 3-(n-Morpholino)Propanesulfonic Acid; Menaquinone 7; Menaquinone 8; Morphine; Morphine 3-Glucuronide; Morphine 6-Glucuronide; methanesulfonate; Metronidazole; Metronidazole Beta-D-Glucuronide; Sodium; Nicotinate; Nicotinamide; Nitrosochloramphenicol; Ammonium; NMN; Nitrite; Nitrate; Nisoldipine (M5); Nisoldipine (M5) Glucuronide; Norverapamil; Norverapamil Glucuronide; Nitrazepam, Benzalin, Neozepam; O2; octadecanoate (n-C18:0); O-Desmethylepigalantamine; O-Desmethylepigalantamine Glucuronide; O-Desmethylgalantamine; O-Desmethylgalantamine Glucuronide; Etravarine Monohydroxylated (M1, M2, M3); Etravarine Monohydroxylated Glucuronide (M7); P-Hydroxyphenobarbital; Phenobarbital O-Glucuronide; Ornithine; oxalate(2-); phenylacetate; Lead; p-Cresol; L-phenylalanine; Protoheme; p-hydroxyphenylpropionic acid; 3-(3-Hydroxyphenyl)Propionate Glucuronide; Phenacetin Glucuronide; hydrogenphosphate; Pimelate; (R)-Pantothenate; Propionate; Diphosphate; Phenylpropanoate; L-proline; Probenecid; Probenecid Acyl Beta-D-Glucuronide; Prontosil; Prontosil Glucuronide; Propranolol; Propranolol Glucuronide; Paroxetine Mi; Paroxetine Mii; Paroxetine Mii Glucuronide; Paroxetine Mi Glucuronide; Putrescine; pitavastatin; pitavastatin-glucuronide; pravastatin; pravastatin glucuronide; Pyridoxamine; Pyridoxal; Pyridoxine.

Boundary reactions, extracellular space, both ways: R406; Lactam N-Glucuronide Of R406; R529; Glucuronide R529; R788 (Fostamatinib); Regorafenib; regorafenib-N-ß-glucuronide; Repaglinide; Repaglinide Acyl-Beta-D-Glucuronide; D-ribose; Riboflavin; L-Rhamnose; SKF 104557 (N-Despropyl Ropinirole); SKF 104557 Carbamyl Glucuronide; SKF 96990; SKF 96990 Glucuronide; Hydroxy Ropinirole; SKF 89124 Glucuronide; rosuvastatin; rosuvastatin-glucuronide; Salicin; Sb-611855 (Intermediate Of M3); Sb_Y (Intermediate Of M4); D-glucitol; SCH 488128; SCH 57871; SCH 57871 Glucuronide; selenate; selenite; D-serine; L-serine; Nw 1689 (N-Dealkylated Safinamide); Nw 1689 Acyl Glucuronide; Sulfathiazole; Sulfathiazole Glucuronide; Siroheme; simvastatin-acyl-glucuronide; 2-Sulfamoylacetylphenol; 2-Sulfamoylacetylphenol Glucuronide; simvastatin dihydroxy acid form; SN-38; SN38 glucuronide; sulfate; Spermidine; Sulfinpyrazone; Sulfinpyrazone Glucuronide; Sulfinpyrazone Sulfone; Sulfinpyrazone Sulfone Glucuronide; Sitagliptin; Sitagliptin M3 (Ether Glucuronide Conjugate Of A Hydroxylated Derivative); Sitagliptin M4 (N-Carbomyl Glucuronide Conjugate); Stachyose; Succinate; Sucrose; sulfoacetate; D-Tagaturonate; N-(2-Methyl-3-Chlorophenyl)-Anthranilic Acid; Taurine; taurocholate; taurochenodeoxycholate; Taurodeoxycholic acid; Troglitazone; Troglitazone Glucuronide; 5,6,7,8-Tetrahydrofolate; Thiamin; L-threonine; thiomethyl-sulphoxide-conjugate-acetaminophen; Thymidine; Tolfenamic Acid; Tolfenamic Acid 1A; Tolfenamic Acid 1B; Tolfenamic Acid 1X; Tolfenamic Acid 2; Tolfenamic Acid 2A; Tolfenamic Acid 3; Tolfenamic Acid 4; N-(2-Hydroxymethyl-3-Chlorophenyl)-Anthranilic Acid; N-(2-Hydroxymethyl-3-Chloro-4-Hydroxyphenyl)-Anthranilic Acid; N-(2-Formyl-3-Chlorophenyl) Anthranilic Acid; N-(2-Methyl-3- Chloro-4-Hydroxyphenyl)-Anthranilic Acid; Tolfenamic Acid M4A; N-(2-Methyl-3-Chloro-5-Hydroxyphenyl)-Anthranilic Acid; Tolfenamic Acid M5A; Tolfenamic Acid M5B; N-(2-Carboxy-3-Chlorophenyl)-Anthranilic Acid; N-(2-Methyl-3-Chloro-4-Metoxyphenyl)-Anthranilic Acid; Telmisartan; Telmisartan Glucuronide; trimethylamine; thiomethyl-conjugate-acetaminophen; Trimethylamine N-oxide; Tolcapone; Tolcapone N-Acetyl Amino Metabolite; Tolcapone N-Acetyl Amino Glucuronide; Tolcapone Amine Derivative; Tolcapone Amine Glucuronide; Tolcapone 3-Beta-D-Glucuronide; Tempol 1-O-Glucuronide And 4-O-Glucoside; Tempol 4-O-Glucoside; Tempol 4-O-Glucuronide; Tempol Hydroxylamine; Trehalose; L-tryptophan; thiomethyl-sulphoxide-acetaminophen-glucuronide; thiosulfate(2-); tetradecanoate (n-C14:0); L-tyrosine; uracil; Uridine; L-valine; Xanthine; xanthosine; aldehydo-D-xylose; Zinc.

Subsystem: Exchange/demand reaction